A KEGG organism pathway
Organism: Moraxella catarrhalis 25240 (Prokaryotes > Bacteria > other Gammaproteobacteria > Moraxella)
The steps and any description are KEGG's general ones. This genome's genes are matched to them by orthology.

## Reaction sequence 1
(1) Pyruvate + Thiamin diphosphate => 2-(alpha-Hydroxyethyl)thiamine diphosphate. Pyruvate + Thiamin diphosphate <=> 2-(alpha-Hydroxyethyl)thiamine diphosphate + CO2 (R00014, EC 1.2.4.1). Catalysed by pyruvate dehydrogenase E1 component: aceE (DR90_987).
(2) 2-(alpha-Hydroxyethyl)thiamine diphosphate + Enzyme N6-(lipoyl)lysine <=> [Dihydrolipoyllysine-residue acetyltransferase] S-acetyldihydrolipoyllysine + Thiamin diphosphate (R03270, EC 1.2.4.1). Catalysed by pyruvate dehydrogenase E1 component: aceE.
(3) [Dihydrolipoyllysine-residue acetyltransferase] S-acetyldihydrolipoyllysine <=> Acetyl-CoA + Enzyme N6-(dihydrolipoyl)lysine. Acetyl-CoA + Enzyme N6-(dihydrolipoyl)lysine <=> CoA + [Dihydrolipoyllysine-residue acetyltransferase] S-acetyldihydrolipoyllysine (R02569, EC 2.3.1.12). Catalysed by pyruvate dehydrogenase E2 component (dihydrolipoyllysine-residue acetyltransferase): aceF (DR90_986).
  Alternative to steps 1-3: Pyruvate => Acetyl-CoA. Pyruvate + CoA + NAD+ <=> Acetyl-CoA + CO2 + NADH + H+ (R00209, EC 1.2.1.104). Catalysed by pyruvate dehydrogenase E1 component: aceE; dihydrolipoyl dehydrogenase: lpdA (DR90_10); pyruvate dehydrogenase E2 component (dihydrolipoyllysine-residue acetyltransferase): aceF.
(4) Enzyme N6-(dihydrolipoyl)lysine <=> Enzyme N6-(lipoyl)lysine. Enzyme N6-(dihydrolipoyl)lysine + NAD+ <=> Enzyme N6-(lipoyl)lysine + NADH + H+ (R07618, EC 1.8.1.4). Catalysed by dihydrolipoyl dehydrogenase: lpdA.

## Reaction sequence 2
(1) Acetyl-CoA <=> Acetyl phosphate. Acetyl-CoA + Orthophosphate <=> CoA + Acetyl phosphate (R00230, EC 2.3.1.8). Catalysed by phosphate acetyltransferase: pta (DR90_450).
(2) Acetyl phosphate <=> Acetate. ATP + Acetate <=> ADP + Acetyl phosphate (R00315, EC 2.7.2.1). Catalysed by acetate kinase: ackA (DR90_449).

## Further reactions
  (S)-Malate <=> Pyruvate + CO2. (S)-Malate + NADP+ <=> Pyruvate + CO2 + NADPH + H+ (R00216, EC 1.1.1.40). Catalysed by malate dehydrogenase (oxaloacetate-decarboxylating)(NADP+): maeB (DR90_1452).
  Oxaloacetate <=> (S)-Malate. (S)-Malate + NAD+ <=> Oxaloacetate + NADH + H+ (R00342, EC 1.1.1.37). Catalysed by malate dehydrogenase: mdh (DR90_485).
  Pyruvate <=> Phosphoenolpyruvate. ATP + Pyruvate + H2O <=> AMP + Phosphoenolpyruvate + Orthophosphate (R00199, EC 2.7.9.2). Catalysed by pyruvate, water dikinase: ppsA (DR90_801).
  Acetyl-CoA => Acetoacetyl-CoA. 2 Acetyl-CoA <=> CoA + Acetoacetyl-CoA (R00238, EC 2.3.1.9). Catalysed by acetyl-CoA C-acetyltransferase: DR90_1448.
  Acetyl-CoA => (S)-Malate. (S)-Malate + CoA <=> Acetyl-CoA + H2O + Glyoxylate (R00472, EC 2.3.3.9). Catalysed by malate synthase: glcB (DR90_328).
  Acetate <=> Acetyl-CoA. Succinyl-CoA + Acetate <=> Acetyl-CoA + Succinate (R10343, EC 2.8.3.18). Catalysed by succinyl-CoA:acetate CoA-transferase: DR90_1263.
  Acetyl-CoA => Malonyl-CoA. ATP + Acetyl-CoA + HCO3- <=> ADP + Orthophosphate + Malonyl-CoA (R00742, EC 6.4.1.2). Catalysed by acetyl-CoA carboxylase, biotin carboxylase subunit: accC (DR90_1037); acetyl-CoA carboxylase carboxyl transferase subunit alpha: accA (DR90_332); acetyl-CoA carboxylase carboxyl transferase subunit beta: accD (DR90_506); acetyl-CoA carboxylase biotin carboxyl carrier protein: accB (DR90_1036).
  Acetyl-CoA => alpha-Isopropylmalate. alpha-Isopropylmalate + CoA <=> Acetyl-CoA + 3-Methyl-2-oxobutanoic acid + H2O (R01213, EC 2.3.3.13). Catalysed by 2-isopropylmalate synthase: leuA (DR90_713).
  (R)-Lactate => Pyruvate. (R)-Lactate + 2 Ferricytochrome c <=> Pyruvate + 2 Ferrocytochrome c + 2 H+ (R00197, EC 1.1.2.4). Catalysed by D-lactate dehydrogenase (cytochrome): DR90_1590.
  Oxaloacetate <=> Phosphoenolpyruvate. GTP + Oxaloacetate <=> GDP + Phosphoenolpyruvate + CO2 (R00431, EC 4.1.1.32). Catalysed by phosphoenolpyruvate carboxykinase (GTP): DR90_894.
  Oxaloacetate <=> Phosphoenolpyruvate. ITP + Oxaloacetate <=> IDP + Phosphoenolpyruvate + CO2 (R00726, EC 4.1.1.32). Catalysed by phosphoenolpyruvate carboxykinase (GTP): DR90_894.
  (S)-Malate <=> Fumarate. (S)-Malate <=> Fumarate + H2O (R01082, EC 4.2.1.2). Catalysed by fumarate hydratase, class I: DR90_215; fumarate hydratase, class II: fumC (DR90_829).
  (S)-Lactate => Pyruvate. (S)-Lactate + 2 Ferricytochrome c <=> Pyruvate + 2 Ferrocytochrome c + 2 H+ (R00196, EC 1.1.2.3). Catalysed by L-lactate dehydrogenase (cytochrome): DR90_1052.
  Acetaldehyde <=> Acetate. Acetaldehyde + NADP+ + H2O <=> Acetate + NADPH + H+ (R00711, EC 1.2.1.-). Catalysed by aldehyde dehydrogenase: DR90_1365.
  Ethanol <=> Acetaldehyde. Ethanol + NAD+ <=> Acetaldehyde + NADH + H+ (R00754, EC 1.1.1.1). Catalysed by S-(hydroxymethyl)glutathione dehydrogenase / alcohol dehydrogenase: DR90_1463.
  (R)-S-Lactoylglutathione => (R)-Lactate. (R)-S-Lactoylglutathione + H2O <=> Glutathione + (R)-Lactate (R01736, EC 3.1.2.6). Catalysed by hydroxyacylglutathione hydrolase: gloB (DR90_711).
  (R)-S-Lactoylglutathione <=> Methylglyoxal. (R)-S-Lactoylglutathione <=> Glutathione + Methylglyoxal (R02530, EC 4.4.1.5). Catalysed by lactoylglutathione lyase: gloA (DR90_496).

The pathway described above: Pyruvate metabolism - Moraxella catarrhalis 25240
KEGG pathway mcs00620
Class: Metabolism > Carbohydrate metabolism

## Modules complete in this genome
  Phosphate acetyltransferase-acetate kinase pathway, acetyl-CoA => acetate (M00579)
  Pyruvate oxidation, pyruvate => acetyl-CoA (M00307)
